One subsystem of Generated by homology with MetaCyc database (JunGeng/Microbiota-D3), a genome-scale metabolic model of Streptococcus constellatus subsp. constellatus: 4 reactions and 2 genes.

- ATP + thiamine => AMP + H+ + thiamine diphosphate in the system. thiamine pyrophosphokinase (EC 2.7.6.2), encoded by I6J13_RS07915.
- ATP + 4-amino-2-methyl-5-pyrimidinemethanol => ADP + 4-amino-2-methyl-5-(phosphooxymethyl)pyrimidine + H+ in the system. HMP kinase;4-amino-2-methyl-5-hydroxymethylpyrimidine kinase;hydroxymethylpyrimidine (HMP) kinase (EC 2.7.1.49), encoded by I6J13_RS05190.
- 4-amino-2-methyl-5-(phosphooxymethyl)pyrimidine + ATP => ADP + 4-amino-2-methyl-5-(diphosphooxymethyl)pyrimidine in the system. 4-amino-2-methyl-5-phosphomethylpyrimidine kinase;HMP-P kinase;4-amino-2-methyl-5-hydroxymethylpyrimidine phosphate kinase;hydroxymethylpyrimidine phosphate (HMP-P) kinase (EC 2.7.4.7), encoded by I6J13_RS05190.
- 4-amino-2-methyl-5-(diphosphooxymethyl)pyrimidine + H+ + 4-methyl-5-(2-phosphooxyethyl)thiazole => diphosphate + thiamine phosphate in the system. TMP diphosphorylase;thiamine-phosphate diphosphorylase;thiamine monophosphate pyrophosphorylase;thiamine phosphate synthase (EC 2.5.1.3), encoded by I6J13_RS05190.

Genes: I6J13_RS05190, I6J13_RS07915

Subsystem: thiamine salvage IV (yeast)